One subsystem of E. coli iJR904 (bioasp/meneco-pp), a genome-scale metabolic model of an organism or community that the file does not name: 5 reactions.
The model file names no subsystems; reactions are grouped by the subsystem or pathway that their identifiers have in BiGG, VMH, KEGG or MetaCyc, so a group may be only a fragment of its pathway.

- Isocitrate -> Succinate + Glyoxylate in the cytosol. Isocitrate lyase (EC 4.1.3.1), no gene assigned.
- Acetyl-CoA + Glyoxylate + H2O -> H+ + mal-L + Coenzyme A in the cytosol. Malate synthase (EC 2.3.3.9), no gene assigned.
- mal-L + Nicotinamide adenine dinucleotide phosphate -> Pyruvate + CO2 + Nicotinamide adenine dinucleotide phosphate - reduced in the cytosol. Malic enzyme (NADP) (EC 1.1.1.40), no gene assigned.
- H2O + Diphosphate -> H+ + 2 Phosphate in the cytosol. Inorganic diphosphatase (EC 3.6.1.1), no gene assigned.
- ATP C10H12N5O13P3 + Oxaloacetate -> CO2 + ADP C10H12N5O10P2 + Phosphoenolpyruvate in the cytosol. Phosphoenolpyruvate carboxykinase (EC 4.1.1.49), no gene assigned.

Subsystem: Anaplerotic Reactions